Model Exported from COBRA Toolbox (emilpaulitz/PCM): MetaCyc:pyridoxal 5'-phosphate salvage I
Organism: Arabidopsis thaliana
6 reactions and 2 genes.

reaction | equation | compartment | EC | gene rule | PMID
pyridoxine:NADP+ 4-oxidoreductase | Nicotinamide adenine dinucleotide phosphate + Pyridoxine <-> Nicotinamide adenine dinucleotide phosphate - reduced + H+, proton + Pyridoxal | chloroplast | 1.1.1.65 | PLR1 [At5g53580] | -
pyridoxamine-5'-phosphate:oxygen oxidoreductase (deaminating) | H2O, water + O2, oxygen + H+, proton + Pyridoxamine phosphate -> Ammonia + Hydrogen peroxide + Pyridoxal phosphate | chloroplast | 1.4.3.5 | PPOX [At5g49970] | -
ATP:pyridoxal 5'-phosphotransferase | Adenosine 5-triphosphate + H+, proton + Pyridoxal -> Adenosine 5-diphosphate + Pyridoxal phosphate | chloroplast | 2.7.1.35 | - | -
ATP:pyridoxine 5'-phosphotransferase | Adenosine 5-triphosphate + H+, proton + Pyridoxine -> Adenosine 5-diphosphate + Pyridoxine phosphate | chloroplast | 2.7.1.35 | - | -
pyridoxine 5'-phosphate:oxygen oxidoreductase | O2, oxygen + Pyridoxine phosphate -> Hydrogen peroxide + Pyridoxal phosphate | chloroplast | 1.4.3.5 | PPOX [At5g49970] | -
ATP:pyridoxal 5'-phosphotransferase | Adenosine 5-triphosphate + H+, proton + Pyridoxamine -> Adenosine 5-diphosphate + Pyridoxamine phosphate | chloroplast | 2.7.1.35 | - | -

Genes: PPOX, PLR1